EMBL GEMs Prevotella ruminicola 23 Bryant 23: Glycolysis / Gluconeogenesis
Organism: Prevotella ruminicola 23 Bryant 23
19 reactions and 24 genes.
The model file names no subsystems; reactions are grouped by the subsystem or pathway that their identifiers have in BiGG, VMH, KEGG or MetaCyc, so a group may be only a fragment of its pathway.

- D-Glycerate 2-phosphate ⇌ H2O + Phosphoenolpyruvate in the cytosol. Enolase (EC 4.2.1.11), encoded by eno [WP_013063709_1].
- ADP + H+ + Phosphoenolpyruvate → ATP + Pyruvate in the cytosol. Pyruvate kinase (EC 2.7.1.40), encoded by fabF [WP_013064787_1] or pyk [WP_013064982_1].
- D-Glucose 1-phosphate + H2O → D-Glucose + Phosphate in the periplasm. Glucose-1-phosphatase (EC 3.1.3.10), encoded by WP_080517217.1.
- Beta D glucose 6 phosphate ⇌ D-Fructose 6-phosphate in the cytosol. Glucose 6 phosphate isomerase (EC 5.3.1.9), no gene assigned.
- ATP + D-Fructose 6-phosphate → ADP + D-Fructose 1,6-bisphosphate + H+ in the cytosol. Phosphofructokinase (EC 2.7.1.11), encoded by pfkA [WP_013064537_1].
- D-Fructose 1,6-bisphosphate ⇌ Dihydroxyacetone phosphate + Glyceraldehyde 3-phosphate in the cytosol. Fructose-bisphosphate aldolase (EC 4.1.2.13), encoded by PRU_RS10645 [WP_013065104_1].
- Dihydroxyacetone phosphate ⇌ Glyceraldehyde 3-phosphate in the cytosol. Triose-phosphate isomerase (EC 5.3.1.1), encoded by PRU_RS08460 [WP_013065257_1] or tpiA [WP_013065496_1].
- Glyceraldehyde 3-phosphate + NAD+ + Phosphate ⇌ 3-Phospho-D-glyceroyl phosphate + H+ + NADH in the cytosol. Glyceraldehyde-3-phosphate dehydrogenase (EC 1.2.1.59), encoded by gap [WP_013063865_1].
- 3-Phospho-D-glycerate + ATP ⇌ 3-Phospho-D-glyceroyl phosphate + ADP in the cytosol. Phosphoglycerate kinase (EC 2.7.2.3), encoded by PRU_RS08460 [WP_013065257_1].
- D-Fructose 1,6-bisphosphate + H2O → D-Fructose 6-phosphate + Phosphate in the cytosol. Fructose-bisphosphatase (EC 3.1.3.11), encoded by PRU_RS02410 [WP_013064252_1].
- D-Fructose 6-phosphate + Diphosphate → D-Fructose 1,6-bisphosphate + H+ + Phosphate in the cytosol. Phosphofructokinase (ppi-dependent (EC 2.7.1.90), encoded by PRU_RS04035 [WP_013064630_1].
- D-Glucose 6-phosphate ⇌ D-Fructose 6-phosphate in the cytosol. Glucose-6-phosphate isomerase (EC 5.3.1.9), encoded by PRU_RS09245 [WP_013064534_1].
- NAD+ + Dihydrolipolprotein → H+ + NADH + Lipoylprotein in the cytosol. Glycine-cleavage complex (EC 1.8.1.4), encoded by PRU_RS10555 [WP_013063907_1].
- D-Glycerate 2-phosphate ⇌ 3-Phospho-D-glycerate in the cytosol. Phosphoglycerate mutase (EC 5.4.2.12), encoded by PRU_RS06430 [WP_013063206_1] or PRU_RS05275 [WP_013064065_1] or gpmI [WP_013065707_1] or PRU_RS06940 [WP_041385866_1].
- D-Glucose 1-phosphate + H2O → D-Glucose + Phosphate in the cytosol. Glucose-1-phosphatase (EC 3.1.3.10), encoded by WP_080517217.1.
- ATP + D-Glucose → ADP + D-Glucose 6-phosphate + H+ in the cytosol. Hexokinase (D-glucose:ATP) (EC 2.7.1.2), encoded by PRU_RS01190 [WP_013063478_1] or PRU_RS08740 [WP_013063637_1] or PRU_RS08735 [WP_013064085_1].
- Glycogen + Phosphate → D-Glucose 1-phosphate in the cytosol. Glycogen phosphorylase, encoded by glgP [WP_013064138_1] or PRU_RS08595 [WP_041385992_1].
- ATP + D-Glucose 1-phosphate + H+ → ADPglucose + Diphosphate in the cytosol. Glucose-1-phosphate adenylyltransferase (EC 2.7.7.27), encoded by PRU_RS01135 [WP_013064517_1].
- ADPglucose → ADP + Glycogen + H+ in the cytosol. Glycogen synthase (ADPGlc) (EC 2.4.1.21), encoded by PRU_RS05145 [WP_013065385_1].